Transport reactions in Homo sapiens (part 12 of 22)
Subsystem of blankName (saracardoso/Metabolic_Models), a genome-scale metabolic model of Homo sapiens. It holds 4034 reactions and 586 genes.

1757. MAR06516
   hydrogen-cyanide [cytosol] <-> hydrogen-cyanide [extracellular]
   MetaNetX MNXR96957

1758. MAR06628
   retinol [extracellular] -> retinol [cytosol]
   Genes: (RBP1 and STRA6 and RBP4) or (RBP2 and STRA6 and RBP4)

1759. MAR06629
   retinol [cytosol] <-> retinol [endoplasmic reticulum]

1760. MAR07109
   benzo[a]pyrene [extracellular] -> benzo[a]pyrene [cytosol]

1761. MAR07111
   naphthalene [extracellular] -> naphthalene [cytosol]

1762. MAR07113
   aflatoxin B1 [extracellular] -> aflatoxin B1 [cytosol]

1763. MAR07115
   trichloroethene [extracellular] -> trichloroethene [cytosol]

1764. MAR07117
   bromobenzene [extracellular] -> bromobenzene [cytosol]

1765. MAR07119
   7,12-dimethylbenz[a]anthracene [extracellular] -> 7,12-dimethylbenz[a]anthracene [cytosol]

1766. MAR07121
   4-(n-nitrosomethylamino)-1-(3-pyridyl)-1-butanone [extracellular] -> 4-(n-nitrosomethylamino)-1-(3-pyridyl)-1-butanone [cytosol]

1767. MAR07123
   1-nitronaphthalene [extracellular] -> 1-nitronaphthalene [cytosol]

1768. MAR07125
   1,1-dichloroethylene [extracellular] -> 1,1-dichloroethylene [cytosol]

1769. MAR07127
   1,2-dibromoethane [extracellular] -> 1,2-dibromoethane [cytosol]

1770. MAR07223
   heparan sulfate proteoglycan [Golgi apparatus] -> heparan sulfate proteoglycan [extracellular]
   MetaNetX MNXR100739

1771. MAR07224
   heparan sulfate proteoglycan [extracellular] -> heparan sulfate proteoglycan [lysosome]
   MetaNetX MNXR100739

1772. MAR07253
   xylitol [cytosol] <-> xylitol [extracellular]
   MetaNetX MNXR105264

1773. MAR07372
   keratan sulfate I [Golgi apparatus] -> keratan sulfate I [extracellular]
   MetaNetX MNXR100945

1774. MAR07374
   keratan sulfate I [extracellular] -> keratan sulfate I [lysosome]
   MetaNetX MNXR100945

1775. MAR07453
   keratan sulfate II (core 2-linked) [Golgi apparatus] -> keratan sulfate II (core 2-linked) [extracellular]
   MetaNetX MNXR100943

1776. MAR07454
   keratan sulfate II (core 2-linked) [extracellular] -> keratan sulfate II (core 2-linked) [lysosome]
   MetaNetX MNXR100943

1777. MAR07482
   keratan sulfate II (core 4-linked) [Golgi apparatus] -> keratan sulfate II (core 4-linked) [extracellular]
   MetaNetX MNXR100944

1778. MAR07483
   keratan sulfate II (core 4-linked) [extracellular] -> keratan sulfate II (core 4-linked) [lysosome]
   MetaNetX MNXR100944

1779. MAR07499
   chondroitin sulfate A (GalNAc4S-GlcA) proteoglycan [Golgi apparatus] -> chondroitin sulfate A (GalNAc4S-GlcA) proteoglycan [extracellular]
   Genes: SLC29A2
   MetaNetX MNXR96930 Closed in the default model.

1780. MAR07500
   chondroitin sulfate A (GalNAc4S-GlcA) proteoglycan [extracellular] -> chondroitin sulfate A (GalNAc4S-GlcA) proteoglycan [lysosome]
   MetaNetX MNXR96930

1781. MAR07511
   chondroitin sulfate B - dermatan sulfate (IdoA2S-GalNAc4S) proteoglycan [Golgi apparatus] -> chondroitin sulfate B - dermatan sulfate (IdoA2S-GalNAc4S) proteoglycan [extracellular]
   MetaNetX MNXR96931 Closed in the default model.

1782. MAR07512
   chondroitin sulfate B - dermatan sulfate (IdoA2S-GalNAc4S) proteoglycan [extracellular] -> chondroitin sulfate B - dermatan sulfate (IdoA2S-GalNAc4S) proteoglycan [lysosome]
   MetaNetX MNXR96931

1783. MAR07523
   chondroitin sulfate C (GalNAc6S-GlcA) proteoglycan [Golgi apparatus] -> chondroitin sulfate C (GalNAc6S-GlcA) proteoglycan [extracellular]
   MetaNetX MNXR96932 Closed in the default model.

1784. MAR07524
   chondroitin sulfate C (GalNAc6S-GlcA) proteoglycan [extracellular] -> chondroitin sulfate C (GalNAc6S-GlcA) proteoglycan [lysosome]
   MetaNetX MNXR96932

1785. MAR07539
   chondroitin sulfate D (GlcNAc6S-GlcA2S) proteoglycan [Golgi apparatus] -> chondroitin sulfate D (GlcNAc6S-GlcA2S) proteoglycan [extracellular]
   MetaNetX MNXR96933 Closed in the default model.

1786. MAR07540
   chondroitin sulfate D (GlcNAc6S-GlcA2S) proteoglycan [extracellular] -> chondroitin sulfate D (GlcNAc6S-GlcA2S) proteoglycan [lysosome]
   MetaNetX MNXR96933

1787. MAR07555
   chondroitin sulfate E (GalNAc4,6diS-GlcA) proteoglycan [Golgi apparatus] -> chondroitin sulfate E (GalNAc4,6diS-GlcA) proteoglycan [extracellular]
   MetaNetX MNXR96934

1788. MAR07556
   chondroitin sulfate E (GalNAc4,6diS-GlcA) proteoglycan [extracellular] -> chondroitin sulfate E (GalNAc4,6diS-GlcA) proteoglycan [lysosome]
   MetaNetX MNXR96934

1789. MAR07579
   PA6 [Golgi apparatus] -> PA6 [extracellular]
   MetaNetX MNXR104153 Closed in the default model.

1790. MAR07581
   PA6 [extracellular] -> PA6 [lysosome]
   MetaNetX MNXR104153

1791. MAR07583
   n2m2nmasn [Golgi apparatus] <-> n2m2nmasn [extracellular]
   MetaNetX MNXR101795

1792. MAR07584
   n2m2nmasn [extracellular] -> n2m2nmasn [lysosome]
   MetaNetX MNXR101795

1793. MAR07608
   2-acetyl-1-alkyl-sn-glycero-3-phosphocholine [cytosol] <-> 2-acetyl-1-alkyl-sn-glycero-3-phosphocholine [extracellular]
   MetaNetX MNXR102327

1794. MAR07609
   1-organyl-2-lyso-sn-glycero-3-phosphocholine [cytosol] -> 1-organyl-2-lyso-sn-glycero-3-phosphocholine [extracellular] Closed in the default model.

1795. MAR07634
   3 5-hydroxy-L-tryptophan [cytosol] + 2 ATP [cytosol] + 2 H2O [cytosol] -> 3 5-hydroxy-L-tryptophan [extracellular] + 2 ADP [cytosol] + 2 H+ [cytosol] + 2 Pi [cytosol]
   Genes: SLC18A1 or SLC18A2
   MetaNetX MNXR95084

1796. MAR07635
   3 adrenaline [cytosol] + 2 ATP [cytosol] + 2 H2O [cytosol] -> 2 ADP [cytosol] + 3 adrenaline [extracellular] + 2 H+ [cytosol] + 2 Pi [cytosol]
   Genes: SLC18A1 or SLC18A2
   MetaNetX MNXR95488 Closed in the default model.

1797. MAR09192
   adrenaline [cytosol] <-> adrenaline [extracellular]
   Genes: SLC22A2 or SLC29A4 or SLC22A1

1798. MAR07679
   1-methylnicotinamide [cytosol] + ATP [cytosol] + H2O [cytosol] -> 1-methylnicotinamide [extracellular] + ADP [cytosol] + H+ [cytosol] + Pi [cytosol]
   MetaNetX MNXR94710 Closed in the default model.

1799. MAR09618
   1-methylnicotinamide [cytosol] <-> 1-methylnicotinamide [extracellular]
   Genes: SLC22A2 or SLC22A1

1800. MAR07680
   cys-gly [extracellular] + 2 H+ [extracellular] -> cys-gly [cytosol] + 2 H+ [cytosol]
   Genes: SLC15A1 or SLC15A2

1801. MAR07690
   PNP [cytosol] -> PNP [extracellular]
   MetaNetX MNXR95043 Closed in the default model.

1802. MAR07691
   ATP [cytosol] + cAMP [cytosol] + H2O [cytosol] -> ADP [cytosol] + cAMP [extracellular] + H+ [cytosol] + Pi [cytosol]
   Genes: ABCC5 or ABCC11 or ABCC4
   MetaNetX MNXR96448

1803. MAR07692
   ATP [cytosol] + cGMP [cytosol] + H2O [cytosol] -> ADP [cytosol] + cGMP [extracellular] + H+ [cytosol] + Pi [cytosol]
   Genes: ABCC5 or ABCC11 or ABCC4
   MetaNetX MNXR96659

1804. MAR07735
   heme [cytosol] <-> heme [extracellular]
   Genes: SLC46A1
   Evidence: PMID 17129779
   MetaNetX MNXR102625

1805. MAR07774
   NAD+ [cytosol] -> NAD+ [extracellular]

1806. MAR07781
   ADP [cytosol] -> ADP [extracellular]
   MetaNetX MNXR98232 Closed in the default model.

1807. MAR07787
   CTP [cytosol] -> CTP [extracellular]

1808. MAR07798
   CO [cytosol] <-> CO [extracellular]
   MetaNetX MNXR96863

1809. MAR07896
   ethanolamine [cytosol] <-> ethanolamine [extracellular]
   Rhea 32750, 32747

1810. MAR07898
   ITP [cytosol] <-> ITP [extracellular]

1811. MAR07900
   dITP [cytosol] <-> dITP [extracellular]

1812. MAR07903
   malonate [cytosol] -> malonate [extracellular]
   Rhea 33118, 33115 Closed in the default model.

1813. MAR07904
   Na+ [extracellular] + selenate [extracellular] -> Na+ [cytosol] + selenate [cytosol]
   Genes: SLC13A1
   MetaNetX MNXR104326

1814. MAR07905
   ADP-ribose [cytosol] <-> ADP-ribose [extracellular]
   Genes: CD38
   MetaNetX MNXR95481

1815. MAR07906
   dihydroneopterin [cytosol] -> dihydroneopterin [extracellular] Closed in the default model.

1816. MAR07961
   6beta-hydroxytestosterone [cytosol] -> 6beta-hydroxytestosterone [extracellular]
   MetaNetX MNXR95098 Closed in the default model.

1817. MAR07964
   ATP [cytosol] + estrone-glucuronide [cytosol] + H2O [cytosol] -> ADP [cytosol] + estrone-glucuronide [extracellular] + H+ [cytosol] + Pi [cytosol]
   Genes: ABCC3
   MetaNetX MNXR97961 Closed in the default model.

1818. MAR07967
   androsterone-glucuronide [cytosol] + ATP [cytosol] + H2O [cytosol] -> ADP [cytosol] + androsterone-glucuronide [extracellular] + H+ [cytosol] + Pi [cytosol]
   Genes: ABCC1
   MetaNetX MNXR95836

1819. MAR07975
   5alpha-dihydrotestosterone-sulfate [cytosol] -> 5alpha-dihydrotestosterone-sulfate [extracellular]
   MetaNetX MNXR95059 Closed in the default model.

1820. MAR07979
   testosterone sulfate [cytosol] <-> testosterone sulfate [extracellular]
   MetaNetX MNXR104958

1821. MAR07982
   ATP [cytosol] + etiocholan-3alpha-ol-17-one 3-glucuronide [cytosol] + H2O [cytosol] -> ADP [cytosol] + etiocholan-3alpha-ol-17-one 3-glucuronide [extracellular] + H+ [cytosol] + Pi [cytosol]
   Genes: ABCC1
   MetaNetX MNXR95623

1822. MAR07986
   16-glucuronide-estriol [cytosol] + ATP [cytosol] + H2O [cytosol] -> 16-glucuronide-estriol [extracellular] + ADP [cytosol] + H+ [cytosol] + Pi [cytosol]
   Genes: ABCC1
   MetaNetX MNXR97958

1823. MAR07990
   5alpha-dihydrotestosterone-glucuronide [cytosol] + ATP [cytosol] + H2O [cytosol] -> 5alpha-dihydrotestosterone-glucuronide [extracellular] + ADP [cytosol] + H+ [cytosol] + Pi [cytosol]
   Genes: ABCC1
   MetaNetX MNXR95056

1824. MAR07994
   vitamin D2 [cytosol] <-> vitamin D2 [extracellular]
   MetaNetX MNXR105201

1825. MAR07997
   25-hydroxyvitamin D2 [cytosol] <-> 25-hydroxyvitamin D2 [extracellular]
   MetaNetX MNXR94737

1826. MAR08010
   calcidiol [cytosol] <-> calcidiol [extracellular]
   MetaNetX MNXR94739

1827. MAR08023
   [protein]-L-lysine [cytosol] -> [protein]-L-lysine [extracellular] Closed in the default model.

1828. Peptide (Lysine) Nuclear Transport via Diffusion (MAR01597), EC 3.1.4.17
   [protein]-L-lysine [extracellular] -> [protein]-L-lysine [nucleus]
   MetaNetX MNXR102489 Closed in the default model.

1829. MAR08024
   [protein]-L-lysine [cytosol] <-> [protein]-L-lysine [nucleus]
   MetaNetX MNXR102489

1830. MAR08031
   debrisoquin [cytosol] <-> debrisoquin [extracellular]
   Genes: SLC22A2
   MetaNetX MNXR97225

1831. MAR08033
   4-hydroxy-debrisoquine [cytosol] <-> 4-hydroxy-debrisoquine [extracellular]
   MetaNetX MNXR95014

1832. MAR08035
   4-nitrocatechol [cytosol] -> 4-nitrocatechol [extracellular]
   MetaNetX MNXR94732 Closed in the default model.

1833. MAR08039
   coumarin [cytosol] -> coumarin [extracellular]
   MetaNetX MNXR96867 Closed in the default model.

1834. MAR08041
   umbelliferone [cytosol] -> umbelliferone [extracellular]
   MetaNetX MNXR100576 Closed in the default model.

1835. MAR08042
   antipyrine [cytosol] <-> antipyrine [extracellular]
   MetaNetX MNXR95847

1836. MAR08044
   edaravone [cytosol] <-> edaravone [extracellular]
   MetaNetX MNXR97518

1837. MAR08045
   omeprazole [cytosol] <-> omeprazole [extracellular]
   MetaNetX MNXR102184

1838. MAR08047
   5-hydroxy-omeprazole [cytosol] <-> 5-hydroxy-omeprazole [extracellular]
   MetaNetX MNXR95079

1839. MAR08048
   paclitaxel [cytosol] -> paclitaxel [extracellular]
   MetaNetX MNXR104736 Closed in the default model.

1840. MAR08050
   6-hydroxypaclitaxel [cytosol] -> 6-hydroxypaclitaxel [extracellular]
   MetaNetX MNXR100742 Closed in the default model.

1841. MAR08051
   tolbutamide [cytosol] -> tolbutamide [extracellular]
   MetaNetX MNXR104915 Closed in the default model.

1842. MAR08053
   4-hydroxy-tolbutamide [cytosol] -> 4-hydroxy-tolbutamide [extracellular]
   MetaNetX MNXR95037 Closed in the default model.

1843. MAR08054
   nifedipine [cytosol] -> nifedipine [extracellular]
   MetaNetX MNXR101962 Closed in the default model.

1844. MAR08056
   hydroxy-nifedipine [cytosol] -> hydroxy-nifedipine [extracellular] Closed in the default model.

1845. MAR08057
   ebastine [cytosol] -> ebastine [extracellular]
   MetaNetX MNXR96689 Closed in the default model.

1846. MAR08061
   hydroxylated-ebastine [cytosol] -> hydroxylated-ebastine [extracellular]
   MetaNetX MNXR97870 Closed in the default model.

1847. MAR08073
   deoxyribose [cytosol] -> deoxyribose [extracellular]
   MetaNetX MNXR97789 Closed in the default model.

1848. MAR08079
   2-methylcitrate [cytosol] <-> 2-methylcitrate [extracellular]
   MetaNetX MNXR94811

1849. MAR08080
   3,4-dihydroxyphenylethyleneglycol [cytosol] <-> 3,4-dihydroxyphenylethyleneglycol [extracellular]
   MetaNetX MNXR94834

1850. MAR08095
   norepinephrine sulfate [cytosol] -> norepinephrine sulfate [extracellular]
   MetaNetX MNXR102015

1851. MAR08101
   4-nitrophenyl-sulfate [cytosol] -> 4-nitrophenyl-sulfate [extracellular]
   MetaNetX MNXR95041 Closed in the default model.

1852. MAR08103
   4-pyridoxate [cytosol] + ATP [cytosol] + H2O [cytosol] -> 4-pyridoxate [extracellular] + ADP [cytosol] + H+ [cytosol] + Pi [cytosol]
   MetaNetX MNXR95053

1853. MAR08104
   5-alpha-dihydrotestosterone [cytosol] <-> 5-alpha-dihydrotestosterone [extracellular]
   MetaNetX MNXR95060

1854. MAR08154
   gal-glcnac-gal-globoside [cytosol] -> gal-glcnac-gal-globoside [extracellular]
   MetaNetX MNXR99934 Closed in the default model.

1855. MAR08158
   sialyl(1,3)-sialyl(2,6)-galactosylgloboside [cytosol] -> sialyl(1,3)-sialyl(2,6)-galactosylgloboside [extracellular]
   MetaNetX MNXR95280 Closed in the default model.

1856. MAR08161
   sialyl(2,3)-sialyl(2,6)-galactosylgloboside [cytosol] -> sialyl(2,3)-sialyl(2,6)-galactosylgloboside [extracellular]
   MetaNetX MNXR95282 Closed in the default model.

1857. MAR08164
   disialylgalactosylgloboside [cytosol] <-> disialylgalactosylgloboside [extracellular]
   MetaNetX MNXR95286

1858. MAR08214
   digalactosylceramidesulfate [cytosol] <-> digalactosylceramidesulfate [extracellular]
   MetaNetX MNXR97461

1859. MAR08223
   fucosyl-galactosylgloboside [cytosol] -> fucosyl-galactosylgloboside [extracellular]
   MetaNetX MNXR99704 Closed in the default model.

1860. MAR08225
   acetyl-CoA [cytosol] -> acetyl-CoA [Golgi apparatus]
   Genes: SLC33A1
   MetaNetX MNXR95223 Closed in the default model.

1861. MAR08229
   9-O-acetylated-GD3 [cytosol] <-> 9-O-acetylated-GD3 [extracellular]
   MetaNetX MNXR102104

1862. MAR08231
   9-O-acetylated-GT3 [cytosol] -> 9-O-acetylated-GT3 [extracellular]
   MetaNetX MNXR102106 Closed in the default model.

1863. MAR08240
   sphinganine-1-phosphate [cytosol] <-> sphinganine-1-phosphate [extracellular]
   MetaNetX MNXR104482

1864. MAR08247
   sphingosylphosphorylcholine [cytosol] <-> sphingosylphosphorylcholine [extracellular]
   MetaNetX MNXR104479

1865. MAR08253
   galgalgalthcrm heparan sulfate [cytosol] -> galgalgalthcrm heparan sulfate [extracellular]
   MetaNetX MNXR99974 Closed in the default model.

1866. MAR08266
   fucacgalfucgalacglcgalgluside heparan sulfate [cytosol] <-> fucacgalfucgalacglcgalgluside heparan sulfate [extracellular]
   MetaNetX MNXR99685

1867. MAR08270
   fucgalfucgalacglcgalgluside heparan sulfate [cytosol] <-> fucgalfucgalacglcgalgluside heparan sulfate [extracellular]
   MetaNetX MNXR99700

1868. MAR08273
   glycolipid [cytosol] <-> glycolipid [extracellular]
   MetaNetX MNXR99678

1869. MAR08283
   galfuc12gal14acglcgalgluside heparan sulfate [cytosol] -> galfuc12gal14acglcgalgluside heparan sulfate [extracellular]
   MetaNetX MNXR99968 Closed in the default model.

1870. MAR08290
   type III A glycolipid [cytosol] -> type III A glycolipid [extracellular]
   MetaNetX MNXR95237 Closed in the default model.

1871. MAR08297
   type IIIAb [cytosol] -> type IIIAb [extracellular]
   MetaNetX MNXR95239 Closed in the default model.

1872. MAR08300
   galfucgalacglcgal14acglcgalgluside heparan sulfate [cytosol] -> galfucgalacglcgal14acglcgalgluside heparan sulfate [extracellular]
   MetaNetX MNXR99970 Closed in the default model.

1873. MAR08304
   galgalfucfucgalacglcgalacglcgal14acglcgalgluside heparan sulfate [cytosol] -> galgalfucfucgalacglcgalacglcgal14acglcgalgluside heparan sulfate [extracellular]
   MetaNetX MNXR99972 Closed in the default model.

1874. MAR08311
   fucfucfucgalacglc13galacglcgal14acglcgalgluside heparan sulfate [cytosol] <-> fucfucfucgalacglc13galacglcgal14acglcgalgluside heparan sulfate [extracellular]
   MetaNetX MNXR99694

1875. MAR08313
   fucfuc132galacglcgal14acglcgalgluside heparan sulfate [cytosol] -> fucfuc132galacglcgal14acglcgalgluside heparan sulfate [extracellular]
   MetaNetX MNXR99692 Closed in the default model.

1876. MAR08315
   fucfucfucgalacglcgal14acglcgalgluside heparan sulfate [cytosol] -> fucfucfucgalacglcgal14acglcgalgluside heparan sulfate [extracellular]
   MetaNetX MNXR99696 Closed in the default model.

1877. MAR08321
   IV3Neu5Ac,III4Fuc-Lc4Cer [cytosol] <-> IV3Neu5Ac,III4Fuc-Lc4Cer [extracellular]
   MetaNetX MNXR99686

1878. MAR08324
   lacto-N-fucopentaosyl-III-ceramide [cytosol] -> lacto-N-fucopentaosyl-III-ceramide [extracellular]
   MetaNetX MNXR99698 Closed in the default model.

1879. MAR08329
   3,8-LD1 [cytosol] <-> 3,8-LD1 [extracellular]
   MetaNetX MNXR95284

1880. MAR08336
   III3Fuc-nLc6Cer [cytosol] <-> III3Fuc-nLc6Cer [extracellular]
   MetaNetX MNXR99676

1881. MAR08339
   VI3NeuAc-nLc6Cer [cytosol] -> VI3NeuAc-nLc6Cer [extracellular]
   MetaNetX MNXR95293 Closed in the default model.

1882. MAR08340
   L-arabinose [cytosol] <-> L-arabinose [extracellular]

1883. MAR08343
   L-arabitol [cytosol] -> L-arabitol [extracellular]
   MetaNetX MNXR95190

1884. MAR08374
   chitin-component [cytosol] -> chitin-component [extracellular] Closed in the default model.

1885. MAR08408
   H2O2 [cytosol] <-> H2O2 [extracellular]
   MetaNetX MNXR98640

1886. MAR08420
   2,6-dimethylheptanoyl-carnitine [cytosol] -> 2,6-dimethylheptanoyl-carnitine [extracellular]
   MetaNetX MNXR96433 Closed in the default model.

1887. MAR08520
   1-alkyl-2-lysoglycerol-3-phosphocholine [cytosol] <-> 1-alkyl-2-lysoglycerol-3-phosphocholine [extracellular]
   MetaNetX MNXR95650

1888. MAR08536
   tyramine-O-sulfate [cytosol] -> tyramine-O-sulfate [extracellular]
   MetaNetX MNXR104983 Closed in the default model.

1889. MAR08567
   maltodecaose [cytosol] <-> maltodecaose [extracellular]

1890. MAR08586
   maltose [cytosol] <-> maltose [extracellular]
   Genes: SLC2A3
   MetaNetX MNXR101364

1891. MAR08593
   androsterone [cytosol] <-> androsterone [extracellular]
   MetaNetX MNXR95838

1892. MAR08595
   limonene [cytosol] <-> limonene [extracellular]
   MetaNetX MNXR101070

1893. MAR08597
   (-)-trans-carveol [cytosol] <-> (-)-trans-carveol [extracellular]
   MetaNetX MNXR96457

1894. MAR08599
   perillyl alcohol [cytosol] -> perillyl alcohol [extracellular]
   MetaNetX MNXR102496 Closed in the default model.

1895. MAR08600
   (+)-alpha-pinene [cytosol] -> (+)-alpha-pinene [extracellular]
   MetaNetX MNXR95896 Closed in the default model.

1896. MAR08602
   alpha-pinene-oxide [cytosol] -> alpha-pinene-oxide [extracellular]
   MetaNetX MNXR95884 Closed in the default model.

1897. MAR08612
   aquacob(III)alamin [extracellular] -> aquacob(III)alamin [cytosol]
   MetaNetX MNXR95905

1898. MAR08636
   cytosine [cytosol] <-> cytosine [extracellular]
   Genes: SLC29A2
   MetaNetX MNXR96930

1899. MAR08678
   cortisol [cytosol] <-> cortisol [extracellular]
   MetaNetX MNXR96917

1900. MAR08679
   corticosterone [cytosol] <-> corticosterone [extracellular]
   MetaNetX MNXR96918

1901. MAR08686
   3-mercaptolactate-cysteine-disulfide [cytosol] -> 3-mercaptolactate-cysteine-disulfide [extracellular]
   MetaNetX MNXR101467

1902. MAR08696
   beta-carotene [cytosol] <-> beta-carotene [extracellular]
   MetaNetX MNXR96452

1903. MAR08723
   dopamine-3-O-sulfate [cytosol] -> dopamine-3-O-sulfate [extracellular]

1904. MAR08732
   3 Na+ [extracellular] + selenate [extracellular] -> 3 Na+ [cytosol] + selenate [cytosol]
   Genes: SLC13A1
   MetaNetX MNXR104326 Closed in the default model.

1905. MAR08760
   D-tagatose [extracellular] -> D-tagatose [cytosol]

1906. MAR08797
   phenylacetylglutamine [cytosol] <-> phenylacetylglutamine [extracellular]
   MetaNetX MNXR102621

1907. MAR08846
   dehydroascorbic acid [cytosol] <-> dehydroascorbic acid [extracellular]
   Genes: SLC2A3 or SLC2A1 or SLC2A4
   MetaNetX MNXR97377

1908. MAR08849
   3,5,3-triiodothyronine-4-sulfate [cytosol] -> 3,5,3-triiodothyronine-4-sulfate [extracellular]
   MetaNetX MNXR104936 Closed in the default model.

1909. MAR08850
   ATP [cytosol] + H2O [cytosol] + testosterone glucuronide [cytosol] -> ADP [cytosol] + H+ [cytosol] + Pi [cytosol] + testosterone glucuronide [extracellular]
   Genes: ABCC1
   MetaNetX MNXR104955

1910. MAR08852
   testosterone [cytosol] <-> testosterone [extracellular]
   MetaNetX MNXR104959

1911. MAR08853
   3 Na+ [extracellular] + thiosulfate [extracellular] -> 3 Na+ [cytosol] + thiosulfate [cytosol]
   Genes: SLC13A1
   MetaNetX MNXR104967 Closed in the default model.

1912. MAR08854
   thromboxane A2 [cytosol] <-> thromboxane A2 [extracellular]
   MetaNetX MNXR104980

1913. MAR08863
   12-hydroxydodecanoic acid [cytosol] -> 12-hydroxydodecanoic acid [extracellular]
   MetaNetX MNXR105219 Closed in the default model.

1914. MAR08864
   14-hydroxytetradecanoic acid [cytosol] -> 14-hydroxytetradecanoic acid [extracellular]
   MetaNetX MNXR105222 Closed in the default model.

1915. MAR08865
   16-hydroxyhexadecanoic acid [cytosol] -> 16-hydroxyhexadecanoic acid [extracellular]
   MetaNetX MNXR105220 Closed in the default model.

1916. MAR08866
   19-hydroxytestosterone [cytosol] <-> 19-hydroxytestosterone [extracellular]
   MetaNetX MNXR105221

1917. MAR08869
   aflatoxin B1-exo-8,9-epoxide [cytosol] <-> aflatoxin B1-exo-8,9-epoxide [extracellular]
   MetaNetX MNXR97869

1918. MAR08870
   estradiol-17beta [cytosol] <-> estradiol-17beta [extracellular]
   MetaNetX MNXR97956

1919. MAR08873
   IV3NeuAc,III3Fuc-nLc4Cer [cytosol] <-> IV3NeuAc,III3Fuc-nLc4Cer [extracellular]
   MetaNetX MNXR99684

1920. MAR08878
   globoside [cytosol] <-> globoside [extracellular]
   MetaNetX MNXR100060

1921. MAR08881
   GD1beta [cytosol] -> GD1beta [extracellular]
   MetaNetX MNXR100081 Closed in the default model.

1922. MAR08883
   GD1c [cytosol] <-> GD1c [extracellular]
   MetaNetX MNXR100084

1923. MAR08889
   betaine [extracellular] + 2 Na+ [extracellular] -> betaine [cytosol] + 2 Na+ [cytosol]
   Genes: SLC6A12 Closed in the default model.

1924. MAR08892, EC 3.6.3.10
   ATP [cytosol] + H2O [cytosol] + K+ [extracellular] -> ADP [cytosol] + H+ [cytosol] + K+ [cytosol] + Pi [cytosol]
   Genes: (ATP4A and ATP4B) or (ATP12A and ATP4B)
   MetaNetX MNXR100657 Closed in the default model.

1925. MAR08893
   glycerate [cytosol] -> glycerate [extracellular]

1926. MAR08896
   GP1calpha [cytosol] <-> GP1calpha [extracellular]
   MetaNetX MNXR100394

1927. MAR08898
   GP1c [cytosol] -> GP1c [extracellular]
   MetaNetX MNXR100396 Closed in the default model.

1928. MAR08899
   GQ1balpha [cytosol] <-> GQ1balpha [extracellular]
   MetaNetX MNXR100424

1929. MAR08901
   GQ1b [cytosol] <-> GQ1b [extracellular]
   MetaNetX MNXR100426

1930. MAR08903
   GT1a [cytosol] -> GT1a [extracellular]
   MetaNetX MNXR100439 Closed in the default model.

1931. MAR08905
   4-hydroxy-17beta-estradiol [cytosol] <-> 4-hydroxy-17beta-estradiol [extracellular]
   MetaNetX MNXR100610

1932. MAR08907
   4-hydroxyphenylacetate [cytosol] <-> 4-hydroxyphenylacetate [extracellular]
   Rhea 33178, 33175; MetaNetX MNXR95054

1933. MAR08913
   lactose [Golgi apparatus] -> lactose [cytosol]
   MetaNetX MNXR101027 Closed in the default model.

1934. MAR08763
   lactose [cytosol] -> lactose [lysosome]
   MetaNetX MNXR101027 Closed in the default model.

1935. MAR08925
   Na+ [extracellular] + NH3 [cytosol] -> Na+ [cytosol] + NH3 [extracellular]
   Genes: SLC9A3 or SLC9A1 or SLC9A2
   MetaNetX MNXR101916 Closed in the default model.

1936. MAR08927
   (1R,2S)-naphthalene 1,2-oxide [cytosol] <-> (1R,2S)-naphthalene 1,2-oxide [extracellular]
   MetaNetX MNXR102194

1937. MAR08931
   progesterone [cytosol] <-> progesterone [extracellular]
   MetaNetX MNXR103168

1938. MAR09173
   XTP [cytosol] <-> XTP [extracellular]

1939. MAR09175
   itaconate [cytosol] -> itaconate [extracellular] Closed in the default model.

1940. MAR09176
   estriol [cytosol] <-> estriol [extracellular]

1941. MAR09182
   D-arginine [cytosol] <-> D-arginine [extracellular]

1942. MAR09183
   ADP-glucose [cytosol] <-> ADP-glucose [extracellular]

1943. MAR09184
   ADP-mannose [cytosol] <-> ADP-mannose [extracellular]

1944. MAR09185
   D-ribulose [cytosol] <-> D-ribulose [extracellular]

1945. MAR09187
   glucose-1,6-bisphosphate [cytosol] <-> glucose-1,6-bisphosphate [extracellular]

1946. MAR09188
   hyodeoxycholate [cytosol] -> hyodeoxycholate [extracellular] Closed in the default model.

1947. MAR09189
   glycodeoxycholate [cytosol] -> glycodeoxycholate [extracellular] Closed in the default model.

1948. MAR09193
   agmatine [cytosol] -> agmatine [extracellular]
   Genes: SLC22A2 Closed in the default model.

1949. MAR09608
   lipoic acid [extracellular] + 2 Na+ [extracellular] -> lipoic acid [cytosol] + 2 Na+ [cytosol]
   Genes: SLC5A6

1950. MAR09610
   Na+ [extracellular] + succinate [extracellular] -> Na+ [cytosol] + succinate [cytosol]
   Genes: SLC13A2 Closed in the default model.

1951. MAR09636
   L-iduronic acid [cytosol] -> L-iduronic acid [extracellular]

1952. MAR09638
   4-aminobutanal [cytosol] -> 4-aminobutanal [extracellular] Closed in the default model.

1953. MAR09639
   alloxan [cytosol] -> alloxan [extracellular] Closed in the default model.

1954. MAR09641
   sphingosine [cytosol] <-> sphingosine [extracellular]

1955. MAR09642
   ADP-ribose-2-phosphate [cytosol] -> ADP-ribose-2-phosphate [extracellular] Closed in the default model.

1956. MAR09643
   G00040 [cytosol] <-> G00040 [extracellular]

1957. MAR09644
   G00079 [cytosol] <-> G00079 [extracellular]

1958. MAR09645
   G00082 [cytosol] <-> G00082 [extracellular]

1959. MAR09647
   V3(NeuAc)2-Gb5Cer [cytosol] <-> V3(NeuAc)2-Gb5Cer [extracellular]

1960. MAR09651
   G00086 [cytosol] <-> G00086 [extracellular]

1961. MAR09652
   homovanillate [cytosol] -> homovanillate [extracellular] Closed in the default model.

1962. MAR09656
   4-hydroxyretinoic acid [cytosol] -> 4-hydroxyretinoic acid [extracellular] Closed in the default model.

1963. MAR09657
   3-deoxy-D-glycero-D-galacto-2-nonulosonic acid [cytosol] <-> 3-deoxy-D-glycero-D-galacto-2-nonulosonic acid [extracellular]

1964. MAR09659
   eumelanin [cytosol] -> eumelanin [extracellular] Closed in the default model.

1965. MAR09720
   dolichol [cytosol] -> dolichol [extracellular]

1966. MAR09728
   glycogen [cytosol] <-> glycogen [extracellular]

1967. MAR04312
   D-glucitol [cytosol] <-> D-glucitol [extracellular]
   Genes: ARCN1 or COPE or COPA or COPB1 or COPG2 or COPG1 or COPB2

1968. MAR08430
   creatine-phosphate [mitochondria] -> creatine-phosphate [cytosol]
   MetaNetX MNXR102417 Closed in the default model.

1969. Transport of Creatine Phosphate, Extracellular (Assumed Diffusion) (MAR09927)
   creatine-phosphate [cytosol] -> creatine-phosphate [extracellular] Closed in the default model.

1970. MAR08070
   (S)-3-sulfolactate [mitochondria] -> (S)-3-sulfolactate [cytosol]

1971. MAR08071
   (S)-3-sulfolactate [cytosol] -> (S)-3-sulfolactate [extracellular]
   MetaNetX MNXR104441

1972. MAR09015
   SAM [cytosol] -> SAM [mitochondria]
   Genes: SLC25A26
   Evidence: PMID 14674884

1973. MAR09019
   CDP [cytosol] -> CDP [mitochondria]

1974. MAR00166
   pentanoyl-CoA [cytosol] <-> pentanoyl-CoA [mitochondria]

1975. MAR00172
   heptanoyl-CoA [cytosol] -> heptanoyl-CoA [mitochondria] Closed in the default model.

1976. MAR00175
   octanoyl-CoA [cytosol] -> octanoyl-CoA [mitochondria] Closed in the default model.

1977. MAR00178
   nonanoyl-CoA [cytosol] -> nonanoyl-CoA [mitochondria] Closed in the default model.

1978. MAR00182
   decanoyl-CoA [cytosol] <-> decanoyl-CoA [mitochondria]

1979. MAR00185
   undecanoyl-CoA [cytosol] -> undecanoyl-CoA [mitochondria] Closed in the default model.

1980. MAR00578
   acyl-CoA pool [cytosol] -> acyl-CoA pool [mitochondria]
   Evidence: PMID 1550861

1981. MAR00587
   CL pool [cytosol] <-> CL pool [mitochondria]

1982. MAR00962
   5(S)-HPETE [cytosol] <-> 5(S)-HPETE [mitochondria]

1983. MAR01145
   5-oxo-6-trans-LTB4 [cytosol] <-> 5-oxo-6-trans-LTB4 [mitochondria]

1984. MAR01173
   3-oxo-10(R)-hydroxy-octadeca-(6E,8E,12Z)-trienoate [cytosol] <-> 3-oxo-10(R)-hydroxy-octadeca-(6E,8E,12Z)-trienoate [mitochondria]

1985. MAR01187
   5-oxo-(6E)-12-epi-LTB4 [cytosol] <-> 5-oxo-(6E)-12-epi-LTB4 [mitochondria]

1986. MAR01215
   3-oxo-10(S)-hydroxy-octadeca-(6E,8E,12Z)-trienoate [cytosol] <-> 3-oxo-10(S)-hydroxy-octadeca-(6E,8E,12Z)-trienoate [mitochondria]

1987. MAR01243
   20-COOH-10,11-dihydro-LTB4 [cytosol] <-> 20-COOH-10,11-dihydro-LTB4 [mitochondria]

1988. MAR01267
   10,11-dihydro-LTB4-CoA [cytosol] -> 10,11-dihydro-LTB4-CoA [mitochondria]

1989. MAR01284
   10,11-dihydro-12-epi-LTB4 [cytosol] -> 10,11-dihydro-12-epi-LTB4 [mitochondria] Closed in the default model.

1990. MAR01572
   HMG-CoA [cytosol] <-> HMG-CoA [mitochondria]
   MetaNetX MNXR100661

1991. MAR01602
   5beta-cholestan-3alpha,7alpha,12alpha-triol [cytosol] <-> 5beta-cholestan-3alpha,7alpha,12alpha-triol [mitochondria]
   Evidence: PMID 12543708
   MetaNetX MNXR105242, MNXR125293

1992. MAR01925
   cholesterol-STAR [cytosol] -> cholesterol-STAR [mitochondria] Closed in the default model.

1993. MAR01930
   isocaproic-aldehyde [mitochondria] -> isocaproic-aldehyde [cytosol]
   MetaNetX MNXR125315

1994. MAR08100
   isocaproic-aldehyde [cytosol] <-> isocaproic-aldehyde [extracellular]
   MetaNetX MNXR95036

1995. MAR01936
   pregnenolone [cytosol] <-> pregnenolone [mitochondria]
   MetaNetX MNXR103167

1996. MAR01994
   11-deoxycortisol [cytosol] -> 11-deoxycortisol [mitochondria]
   Evidence: PMID 15583024
   MetaNetX MNXR125313 Closed in the default model.

1997. MAR01997
   cortisol [cytosol] <-> cortisol [mitochondria]
   MetaNetX MNXR125314

1998. MAR02008
   11-deoxycorticosterone [cytosol] -> 11-deoxycorticosterone [mitochondria]
   Evidence: PMID 15583024
   MetaNetX MNXR125312

1999. MAR02012
   aldosterone [mitochondria] -> aldosterone [cytosol]

2000. MAR02013
   aldosterone [cytosol] <-> aldosterone [extracellular]

2001. MAR02065
   estrone-2,3-quinone [cytosol] <-> estrone-2,3-quinone [mitochondria]

2002. MAR02080
   estrone-3,4-quinone [cytosol] <-> estrone-3,4-quinone [mitochondria]

2003. MAR02094
   17beta-estradiol-3,4-quinone [cytosol] + H+ [inner mitochondria] -> 17beta-estradiol-3,4-quinone [mitochondria] + H+ [mitochondria]

2004. MAR02105
   17beta-estradiol-2,3-quinone [cytosol] <-> 17beta-estradiol-2,3-quinone [mitochondria]

2005. MAR03762
   2-methyl-3-oxopropanoate [cytosol] -> 2-methyl-3-oxopropanoate [mitochondria] Closed in the default model.

2006. MAR03789
   methylmalonate [cytosol] <-> methylmalonate [mitochondria]

2007. MAR03818
   L-glutamate 5-semialdehyde [cytosol] <-> L-glutamate 5-semialdehyde [mitochondria]

2008. MAR03946
   H2O2 [cytosol] -> H2O2 [mitochondria]
   MetaNetX MNXR98640 Closed in the default model.

2009. MAR03954
   aminoacetone [mitochondria] -> aminoacetone [cytosol]
   MetaNetX MNXR95150

2010. Assumed Passive Diffusion into Extracellular Space (MAR11955)
   aminoacetone [extracellular] <-> aminoacetone [cytosol]

2011. MAR04205
   thiamin-PP [cytosol] + H+ [inner mitochondria] -> H+ [mitochondria] + thiamin-PP [mitochondria] Closed in the default model.

2012. MAR04266
   nicotinamide D-ribonucleotide [cytosol] -> nicotinamide D-ribonucleotide [mitochondria] Closed in the default model.

2013. MAR04684
   phenylacetaldehyde [cytosol] + H+ [inner mitochondria] -> H+ [mitochondria] + phenylacetaldehyde [mitochondria] Closed in the default model.

2014. MAR04720
   pantetheine [cytosol] -> pantetheine [mitochondria]
   MetaNetX MNXR105410 Closed in the default model.

2015. MAR04729
   N-pantothenoylcysteine [cytosol] <-> N-pantothenoylcysteine [mitochondria]
   MetaNetX MNXR105422

2016. MAR04738
   2-aminoadipate 6-semialdehyde [cytosol] + L-2-aminoadipate [mitochondria] -> 2-aminoadipate 6-semialdehyde [mitochondria] + L-2-aminoadipate [cytosol]
   MetaNetX MNXR106331 Closed in the default model.

2017. MAR04754
   protoporphyrinogen IX [cytosol] -> protoporphyrinogen IX [mitochondria]
   Genes: ABCB6
   MetaNetX MNXR103127

2018. MAR04756
   protoporphyrin [cytosol] -> protoporphyrin [mitochondria]
   Genes: ABCB6 Closed in the default model.

2019. MAR04760
   heme [cytosol] -> heme [mitochondria]
   Genes: ABCB6
   Evidence: PMID 17785948
   MetaNetX MNXR102625 Closed in the default model.

2020. MAR04843
   GDP [cytosol] + GTP [mitochondria] -> GDP [mitochondria] + GTP [cytosol]
   Genes: ALDH3A1 or ALDH3B2 or ALDH1A3
   Evidence: PMID 11078702
   MetaNetX MNXR105390 Closed in the default model.

2021. MAR04850
   dUMP [mitochondria] -> dUMP [cytosol]
   Evidence: PMID 12657464, 14519855, 16194150
   MetaNetX MNXR97813 Closed in the default model.

2022. MAR07859
   dUMP [cytosol] <-> dUMP [nucleus]
   MetaNetX MNXR97813

2023. MAR04870
   malonate [cytosol] + Pi [mitochondria] -> malonate [mitochondria] + Pi [cytosol]
   Genes: SLC25A10
   Evidence: PMID 14598172, 10585886, 4424886, 4441366, 5099217, 8329439
   MetaNetX MNXR105397

2024. MAR04874
   NH3 [cytosol] -> NH3 [mitochondria]
   Evidence: PMID 3888072
   MetaNetX MNXR101950 Closed in the default model.

2025. MAR04888
   H2O [cytosol] -> H2O [mitochondria]
   Genes: AQP8
   Evidence: PMID 3888072, 4684694
   Rhea 29670, 29667; MetaNetX MNXR98641 Closed in the default model.

2026. MAR04898
   O2 [cytosol] <-> O2 [mitochondria]
   MetaNetX MNXR102090

2027. MAR04905
   ATP [cytosol] + Pi [mitochondria] -> ATP [mitochondria] + Pi [cytosol]
   Evidence: PMID 8132483
   MetaNetX MNXR105401 Closed in the default model.

2028. MAR04914
   CoA [cytosol] <-> CoA [mitochondria]
   Genes: SLC25A16 or SLC25A42
   Evidence: PMID 14598172, 19429682
   MetaNetX MNXR96815

2029. MAR04922
   CO2 [cytosol] -> CO2 [mitochondria]
   Evidence: PMID 3888072, 911815
   MetaNetX MNXR96810 Closed in the default model.

2030. MAR04951
   urea [cytosol] <-> urea [mitochondria]
   Genes: AQP9
   Evidence: PMID 10505683, 10747366, 11546670, 12571750, 12856182, 8514890, 9124577
   Rhea 32802, 32799; MetaNetX MNXR105156

2031. MAR04979
   thymine [cytosol] -> thymine [mitochondria]
   Evidence: PMID 12838422, 168203, 3728675, 8438778, 12006583, 14747464, 16595656, 17187757, 17279066, 6778226, 7479738, 7419607, 1260500
   MetaNetX MNXR104853

2032. MAR04998
   dGMP [mitochondria] -> dGMP [cytosol]
   MetaNetX MNXR97322 Closed in the default model.

2033. MAR05014
   dihydrothymine [mitochondria] -> dihydrothymine [cytosol]
   Evidence: PMID 1260500
   MetaNetX MNXR105411

2034. Transport of 5, 6-Dihydrothymine, Sodium Symport (MAR09981), EC 3.1.1.4
   dihydrothymine [cytosol] + Na+ [cytosol] <-> Na+ [extracellular] + dihydrothymine [extracellular]

2035. Transport of 5, 6-Dihydrothymine, Diffusion (MAR09982), EC 3.1.1.4
   dihydrothymine [cytosol] -> dihydrothymine [extracellular] Closed in the default model.

2036. MAR05022
   NH4+ [cytosol] <-> NH4+ [mitochondria]
   Genes: RHAG or RHBG or RHCG
   Rhea 28750, 28747; MetaNetX MNXR101950

2037. MAR05036
   guanosine [mitochondria] -> guanosine [cytosol]
   Genes: SLC29A1
   Evidence: PMID 12838422, 12006583, 14747464, 16595656, 17187757, 17279066, 7479738
   MetaNetX MNXR100433

2038. MAR05037
   guanosine [cytosol] -> guanosine [extracellular]
   Genes: SLC29A1 or SLC29A2
   Evidence: PMID 12838422, 12006583, 14747464, 16595656, 17187757, 17279066, 7479738
   MetaNetX MNXR100433 Closed in the default model.

2039. MAR05129
   guanosine [extracellular] + Na+ [extracellular] -> guanosine [cytosol] + Na+ [cytosol]
   Genes: SLC28A2 or SLC28A3
   Evidence: PMID 12856181, 10772724
   MetaNetX MNXR100435 Closed in the default model.

2040. MAR07729
   guanosine [cytosol] <-> guanosine [lysosome]
   Genes: SLC29A3
   MetaNetX MNXR100433

2041. Guanosine Transport in via Proton Symport Reversible (MAR09889)
   guanosine [extracellular] + H+ [extracellular] <-> guanosine [cytosol] + H+ [cytosol]
   Genes: SLC28A3
   Rhea 29586, 29583; MetaNetX MNXR100434

2042. MAR06360
   guanosine [extracellular] + 2 Na+ [extracellular] -> guanosine [cytosol] + 2 Na+ [cytosol]
   Genes: SLC28A3
   Evidence: PMID 12856181
   MetaNetX MNXR100436 Closed in the default model.

2043. MAR05043
   Pi [cytosol] + H+ [inner mitochondria] -> H+ [mitochondria] + Pi [mitochondria]
   Genes: SLC25A3
   Evidence: PMID 14598172, 18406340, 2670944, 8132483
   MetaNetX MNXR102872

2044. MAR05222
   mitoApo-[ACP] [cytosol] -> mitoApo-[ACP] [mitochondria] Closed in the default model.

2045. MAR05225
   STAR [mitochondria] -> STAR [cytosol] Closed in the default model.

2046. MAR05224
   STAR [cytosol] -> STAR [lysosome] Closed in the default model.

2047. MAR05304
   dTMP [cytosol] <-> dTMP [mitochondria]
   Evidence: PMID 17124168
   MetaNetX MNXR97806

2048. MAR05361
   propanoyl-CoA [cytosol] -> propanoyl-CoA [mitochondria]
   MetaNetX MNXR103102 Closed in the default model.

2049. MAR06328
   ADP [cytosol] + ATP [mitochondria] <-> ADP [mitochondria] + ATP [cytosol]
   Genes: SLC25A5 or SLC25A4 or SLC25A6
   Evidence: PMID 1459, 18406340, 8132483, 14598172
   Rhea 35002, 34999; KEGG R00124; MetaNetX MNXR96123

2050. MAR06338
   ATP [mitochondria] + dATP [cytosol] -> ATP [cytosol] + dATP [mitochondria]
   Genes: SLC25A19
   Evidence: PMID 14598172
   MetaNetX MNXR97645

2051. MAR06339
   ATP [mitochondria] + dGTP [cytosol] -> ATP [cytosol] + dGTP [mitochondria]
   Genes: SLC25A19
   Evidence: PMID 14598172
   MetaNetX MNXR97670

2052. MAR06340
   ATP [mitochondria] + dUTP [cytosol] -> ATP [cytosol] + dUTP [mitochondria]
   Genes: SLC25A19
   Evidence: PMID 14598172
   MetaNetX MNXR97656